One subsystem of Model Exported from COBRA Toolbox (emilpaulitz/PCM), a genome-scale metabolic model of an organism or community that the file does not name: 6 reactions and 3 genes.

- D-Glucose 6-phosphate + 0.447034 prot_standard → 1D-myo-Inositol 3-phosphate in the chloroplast. 1D-myo-inositol-3-phosphate lyase (isomerizing) (EC 5.5.1.4), no gene assigned. Rhea 10716, 10717; KEGG R07324; MetaNetX MNXR195410.
- H2O, water + 1D-myo-Inositol 3-phosphate + 0.0419206 prot_Q94F00 → Orthophosphate + 2 H+, proton + myo-Inositol in the chloroplast. 1D-myo-inositol 3-phosphate phosphohydrolase (EC 3.1.3.25), encoded by At1g31190. Rhea 30739, 30740; KEGG R01187; MetaNetX MNXR195409. Imported from aragem model, gpr from Uniprot
- Adenosine 5-triphosphate + H+, proton + myo-Inositol + 0.447034 prot_standard → Adenosine 5-diphosphate + 1D-myo-Inositol 3-phosphate in the chloroplast. ATP:1D-myo-inositol 3-phosphotransferase; (EC 2.7.1.64), no gene assigned. Rhea 21804, 21805; KEGG R07279; MetaNetX MNXR110962. Evidence and GPR from Uniprot or BRENDA
- H2O, water + 1D-myo-Inositol 3-phosphate + 0.03963 prot_Q6NPM8 → Orthophosphate + 2 H+, proton + myo-Inositol in the chloroplast. 1D-myo-inositol 3-phosphate phosphohydrolase (EC 3.1.3.25), encoded by At4g39120. Rhea 30739, 30740; KEGG R01187; MetaNetX MNXR195409. Imported from aragem model, gpr from Uniprot
- Glyceraldehyde 3-phosphate + 0.00227774 prot_G00505 → glycerone phosphate in the chloroplast. D-glyceraldehyde-3-phosphate aldose-ketose-isomerase (EC 5.3.1.1), encoded by ATTanz_1_2G21350. Rhea 18585, 18586; KEGG R01015; MetaNetX MNXR146574.
- glycerone phosphate + 0.00711163 prot_G00505 → Glyceraldehyde 3-phosphate in the chloroplast. D-glyceraldehyde-3-phosphate aldose-ketose-isomerase (reversible) (EC 5.3.1.1), encoded by ATTanz_1_2G21350. Rhea 18585, 18586; KEGG R01015; MetaNetX MNXR146574.

Genes: ATTanz_1_2G21350, At1g31190, At4g39120

Subsystem: Inositol phosphate metabolism